Pathway: Carbon fixation in photosynthetic organisms - Borreliella afzelii K78
KEGG pathway bafe00710
Organism: Borreliella afzelii K78 (Prokaryotes > Bacteria > Spirochaetota > Borreliella)
The steps and any description are KEGG's general ones. This genome's genes are matched to them by orthology.
Class: Metabolism > Energy metabolism

Reactions
* 3-Phospho-D-glycerate => 3-Phospho-D-glyceroyl phosphate. ATP + 3-Phospho-D-glycerate <=> ADP + 3-Phospho-D-glyceroyl phosphate (R01512, EC 2.7.2.3). Catalysed by phosphoglycerate kinase: pgk (BAFK78_055).
* 3-Phospho-D-glyceroyl phosphate => D-Glyceraldehyde 3-phosphate. D-Glyceraldehyde 3-phosphate + Orthophosphate + NAD+ <=> 3-Phospho-D-glyceroyl phosphate + NADH + H+ (R01061, EC 1.2.1.12). Catalysed by glyceraldehyde 3-phosphate dehydrogenase (phosphorylating): gap (BAFK78_056).
* D-Glyceraldehyde 3-phosphate <=> Glycerone phosphate (R01015, EC 5.3.1.1). Catalysed by triosephosphate isomerase (TIM): tpiA (BAFK78_054).
* D-Glyceraldehyde 3-phosphate + Glycerone phosphate => D-Fructose 1,6-bisphosphate. D-Fructose 1,6-bisphosphate <=> Glycerone phosphate + D-Glyceraldehyde 3-phosphate (R01068, EC 4.1.2.13). Catalysed by fructose-bisphosphate aldolase, class II: fbaA (BAFK78_443).
* D-Erythrose 4-phosphate + Glycerone phosphate => Sedoheptulose 1,7-bisphosphate. Sedoheptulose 1,7-bisphosphate <=> Glycerone phosphate + D-Erythrose 4-phosphate (R01829, EC 4.1.2.13). Catalysed by fructose-bisphosphate aldolase, class II: fbaA.
* D-Ribose 5-phosphate <=> D-Ribulose 5-phosphate (R01056, EC 5.3.1.6). Catalysed by ribose 5-phosphate isomerase A: rpiA (BAFK78_666).
